Glycolysis / Gluconeogenesis in an organism or community that the file does not name
Subsystem of bin18.mdl (vicru93/Community-scale-metabolic-modelling-in-AD), a genome-scale metabolic model of an organism or community that the file does not name. It holds 17 reactions and 44 genes.
The model file names no subsystems; reactions are grouped by the subsystem or pathway that their identifiers have in BiGG, VMH, KEGG or MetaCyc, so a group may be only a fragment of its pathway.

1. 2-Phospho-D-glycerate 2,3-phosphomutase (rxn01106_c0), EC 5.4.2.1, 5.4.2.12, 5.4.2.11
   2-Phospho-D-glycerate ⇌ 3-Phosphoglycerate  (cytosol)
   Genes: bin18.fa_assembly.RAST.CDS.77_mRNA and bin18.fa_assembly.RAST.CDS.77
   Rhea 15904; KEGG R01518; MetaNetX MNXR102547, MNXR133115

2. ATP:3-phospho-D-glycerate 1-phosphotransferase (rxn01100_c0), EC 2.7.2.3
   ATP + 3-Phosphoglycerate ⇌ ADP + 1,3-Bisphospho-D-glycerate  (cytosol)
   Genes: bin18.fa_assembly.RAST.CDS.694 and bin18.fa_assembly.RAST.CDS.694_mRNA
   Rhea 14804; KEGG R01512; MetaNetX MNXR102538, MNXR141087

3. D-Glyceraldehyde-3-phosphate:NAD+ oxidoreductase(phosphorylating) (rxn00781_c0), EC 1.2.1.12, 1.2.1.59
   NAD + Phosphate + Glyceraldehyde3-phosphate ⇌ NADH + H+ + 1,3-Bisphospho-D-glycerate  (cytosol)
   Genes: bin18.fa_assembly.RAST.CDS.159_mRNA and bin18.fa_assembly.RAST.CDS.159
   Rhea 10303; KEGG R01061; MetaNetX MNXR100040

4. 3-Phospho-D-glyceroyl phosphate phosphohydrolase (rxn01103_c0), EC 3.6.1.7
   H2O + 1,3-Bisphospho-D-glycerate → Phosphate + H+ + 3-Phosphoglycerate  (cytosol)
   Genes: bin18.fa_assembly.RAST.CDS.1201
   KEGG R01515; MetaNetX MNXR95410, MNXR141892

5. D-Glyceraldehyde-3-phosphate:NADP+ oxidoreductase(phosphorylating) (rxn00782_c0), EC 1.2.1.59, 1.2.1.13
   NADPH + H+ + 1,3-Bisphospho-D-glycerate → NADP + Phosphate + Glyceraldehyde3-phosphate  (cytosol)
   Genes: bin18.fa_assembly.RAST.CDS.159_mRNA and bin18.fa_assembly.RAST.CDS.159
   Rhea 10298; KEGG R01063; MetaNetX MNXR100041

6. D-glyceraldehyde-3-phosphate aldose-ketose-isomerase (rxn00747_c0), EC 5.3.1.1
   Glyceraldehyde3-phosphate ⇌ Glycerone-phosphate  (cytosol)
   Genes: bin18.fa_assembly.RAST.CDS.693 and bin18.fa_assembly.RAST.CDS.693_mRNA
   Rhea 18588; KEGG R01015; MetaNetX MNXR104918

7. D-glyceraldehyde 3-phosphate:NADP+ oxidoreductase (rxn00779_c0), EC 1.2.1.9
   H2O + NADP + Glyceraldehyde3-phosphate → NADPH + 2 H+ + 3-Phosphoglycerate  (cytosol)
   Genes: bin18.fa_assembly.RAST.CDS.203 and bin18.fa_assembly.RAST.CDS.203_mRNA
   Rhea 14670; KEGG R01058; MetaNetX MNXR106811, MNXR129576

8. Ethanol:NAD+ oxidoreductase (rxn00543_c0), EC 1.1.1.1, 1.1.1.71
   NAD + Ethanol ⇌ NADH + H+ + Acetaldehyde  (cytosol)
   Genes: bin18.fa_assembly.RAST.CDS.549
   Rhea 25293; KEGG R00754; MetaNetX MNXR95725

9. 2-phospho-D-glycerate hydro-lyase (phosphoenolpyruvate-forming) (rxn00459_c0), EC 4.2.1.11
   2-Phospho-D-glycerate ⇌ H2O + Phosphoenolpyruvate  (cytosol)
   Genes: bin18.fa_assembly.RAST.CDS.366 and bin18.fa_assembly.RAST.CDS.366_mRNA
   Rhea 10167; KEGG R00658; MetaNetX MNXR97932

10. alpha-D-Glucose 1-phosphate 1,6-phosphomutase (rxn00704_c0), EC 5.4.2.2, 5.4.2.5
   Glucose-1-phosphate ⇌ D-glucose-6-phosphate  (cytosol)
   Genes: bin18.fa_assembly.RAST.CDS.633
   Rhea 23539; KEGG R08639, R00959; MetaNetX MNXR140129, MNXR102528

11. pyruvate:ferredoxin 2-oxidoreductase (CoA-acetylating) (rxn13974_c0), EC 1.2.7.-, 1.2.7.1
   CoA + Pyruvate + 2 Oxidizedferredoxin → CO2 + Acetyl-CoA + H+ + 2 Reducedferredoxin  (cytosol)
   Genes: (bin18.fa_assembly.RAST.CDS.2032_mRNA and bin18.fa_assembly.RAST.CDS.2033_mRNA and bin18.fa_assembly.RAST.CDS.2033 and bin18.fa_assembly.RAST.CDS.2031_mRNA and bin18.fa_assembly.RAST.CDS.2032 and bin18.fa_assembly.RAST.CDS.2031) or (bin18.fa_assembly.RAST.CDS.644 and bin18.fa_assembly.RAST.CDS.645 and bin18.fa_assembly.RAST.CDS.686) or (bin18.fa_assembly.RAST.CDS.646 and bin18.fa_assembly.RAST.CDS.644 and bin18.fa_assembly.RAST.CDS.685) or (bin18.fa_assembly.RAST.CDS.684 and bin18.fa_assembly.RAST.CDS.645 and bin18.fa_assembly.RAST.CDS.643)
   KEGG R01196; MetaNetX MNXR103066

12. Acetate:CoA ligase (ADP-forming) (rxn00172_c0), EC 6.2.1.13
   ADP + Phosphate + Acetyl-CoA → ATP + CoA + Acetate  (cytosol)
   Genes: bin18.fa_assembly.RAST.CDS.436 and bin18.fa_assembly.RAST.CDS.436_mRNA
   Rhea 15084; KEGG R00229; MetaNetX MNXR106436

13. Acetate:CoA ligase (AMP-forming) (rxn00175_c0), EC 6.2.1.1
   ATP + CoA + Acetate → PPi + AMP + Acetyl-CoA + H+  (cytosol)
   Genes: bin18.fa_assembly.RAST.CDS.1373 and bin18.fa_assembly.RAST.CDS.2251 and bin18.fa_assembly.RAST.CDS.2251_mRNA and bin18.fa_assembly.RAST.CDS.641_mRNA and bin18.fa_assembly.RAST.CDS.641 and bin18.fa_assembly.RAST.CDS.1373_mRNA and bin18.fa_assembly.RAST.CDS.1918 and bin18.fa_assembly.RAST.CDS.1918_mRNA
   Rhea 23179; KEGG R00235; MetaNetX MNXR95413

14. phosphoglucose mutase (rxn20583_c0), EC 5.4.2.2
   Glucose-1-phosphate ⇌ 6-O-phosphonato-alpha-D-glucopyranose  (cytosol)
   Genes: bin18.fa_assembly.RAST.CDS.633
   KEGG R00959

15. D-glucose-6-phosphate aldose-ketose-isomerase (rxn00558_c0), EC 5.3.1.9
   D-fructose-6-phosphate → D-glucose-6-phosphate  (cytosol)
   KEGG R00771; MetaNetX MNXR138699

16. pyruvate:thiamin diphosphate acetaldehydetransferase (decarboxylating) (rxn00011_c0), EC 2.2.1.6, 1.2.4.1, 4.1.1.1
   Pyruvate + TPP + H+ → CO2 + 2-Hydroxyethyl-ThPP  (cytosol)
   Genes: (bin18.fa_assembly.RAST.CDS.1359 and bin18.fa_assembly.RAST.CDS.1359_mRNA) or (bin18.fa_assembly.RAST.CDS.1358_mRNA and bin18.fa_assembly.RAST.CDS.2250 and bin18.fa_assembly.RAST.CDS.1358 and bin18.fa_assembly.RAST.CDS.2250_mRNA)
   KEGG R00014; MetaNetX MNXR102428

17. rxn00544 (rxn00544_c0), EC 4.1.1.1
   2-Hydroxyethyl-ThPP → TPP + Acetaldehyde  (cytosol)
   KEGG R00755; MetaNetX MNXR102421